SRR9220065.asm1 (Gibbons-Lab/2021_microbiome_course_data): Lipids
Organism: an organism or community that the file does not name
10 reactions and 12 genes.
The model file names no subsystems; reactions are grouped by the subsystem or pathway that their identifiers have in BiGG, VMH, KEGG or MetaCyc, so a group may be only a fragment of its pathway.

- Acetyl-CoA + Decanoyl CoA <-> 3-Oxododecanoyl-CoA + CoA in the cytosol. Acetyl CoA C acyltransferase  decanoyl CoA (EC 2.3.1.16), encoded by k141_65_68.
- Acetyl-CoA + Dodecanoyl CoA n C120CoA <-> 3-Oxotetradecanoyl-CoA + CoA in the cytosol. Acetyl CoA C acyltransferase  dodecanoyl CoA, encoded by k141_65_68.
- Decanoyl CoA + NAD+ <-> Trans-Dec-2-enoyl-CoA + H+ + NADH in the cytosol. Acyl CoA dehydrogenase  decanoyl CoA (EC 1.3.99.3), encoded by k141_338_149.
- Dodecanoyl CoA n C120CoA + NAD+ <-> H+ + NADH + Trans Dodec 2 enoyl CoA in the cytosol. Acyl CoA dehydrogenase  dodecanoyl CoA, encoded by k141_338_149.
- (S)-3-Hydroxydodecanoyl-CoA <-> H2O + Trans Dodec 2 enoyl CoA in the cytosol. 3 hydroxyacyl CoA dehydratase  3 hydroxydodecanoyl CoA (EC 4.2.1.17, 4.2.1.74), encoded by k141_160_152.
- NAD+ + Palmitoyl-CoA (n-C16:0CoA) <-> H+ + Trans-Hexadec-2-enoyl-CoA + NADH in the cytosol. Acyl-CoA dehydrogenase (hexadecanoyl-CoA), encoded by k141_330_76 or k141_338_149.
- Acetoacetyl-CoA + H+ + NADH <-> S 3 Hydroxybutyryl CoA + NAD+ in the cytosol. 3 hydroxyacyl CoA dehydrogenase  acetoacetyl CoA (EC 1.1.1.35), encoded by k141_160_154.
- S 3 Hydroxybutyryl CoA <-> Crotonoyl-CoA + H2O in the cytosol. 3 hydroxyacyl CoA dehydratase  3 hydroxybutanoyl CoA (EC 4.2.1.150, 4.2.1.17, 4.2.1.55), encoded by k141_160_152.
- 3-Hydroxy-2-methylpropanoate + NAD+ -> H+ + S Methylmalonate semialdehyde + NADH in the cytosol. 3 hydroxyacyl CoA dehydrogenase, encoded by k141_160_154.
- Acetyl-CoA + 17 H+ + 6 Malonyl CoA + 12 NADPH -> 6 CO2 + 7 CoA + 5 H2O + 12 NADP+ + Tetradecanoate (n-C14:0) in the cytosol. B-ketoacyl synthetase (n-C14:0) (EC 2.3.1.41), encoded by (k141_160_76 and k141_692_101 and k141_692_103 and k141_692_104 and k141_692_105) or (k141_338_14 and k141_598_89 and k141_692_101 and k141_692_103 and k141_692_104 and k141_692_105).

Genes: k141_65_68, k141_338_149, k141_330_76, k141_160_152, k141_160_154, k141_160_76, k141_692_101, k141_692_103, k141_692_104, k141_692_105, k141_338_14, k141_598_89